Biosynthesis of secondary metabolites - Orrella daihaiensis (part 2 of 2)
KEGG pathway odh01110
Organism: Orrella daihaiensis (Prokaryotes > Bacteria > Betaproteobacteria > Orrella)
Derived from the reference map by orthology, which does not show that the pathway is active here.
Only part of this genome's gene assignments is listed here.

[Further reactions]
Anthraniloyl-CoA <=> 2-Methylquinolin-4-ol. Anthraniloyl-CoA + 2 Malonyl-CoA <=> 2-Methylquinolin-4-ol + 3 CO2 + 3 CoA (R12049, EC 2.3.1.-). Catalysed by acyl carrier protein: acpP (DHf2319_08905).
Indoleglycerol phosphate <=> Indole. Indoleglycerol phosphate <=> Indole + D-Glyceraldehyde 3-phosphate (R02340, EC 4.2.1.20). Catalysed by tryptophan synthase alpha chain: DHf2319_08990; tryptophan synthase beta chain: trpB.
L-Methionine <=> S-Adenosyl-L-methionine. Orthophosphate + Diphosphate + S-Adenosyl-L-methionine <=> ATP + L-Methionine + H2O (R00177, EC 2.5.1.6). Catalysed by S-adenosylmethionine synthetase: DHf2319_13045.
L-Serine <=> O-Acetyl-L-serine. L-Serine + Acetyl-CoA <=> O-Acetyl-L-serine + CoA (R00586, EC 2.3.1.30). Catalysed by serine O-acetyltransferase: cysE (DHf2319_04550).
Prephenate <=> L-Arogenate. Oxaloacetate + L-Arogenate <=> L-Aspartate + Prephenate (R01731, EC 2.6.1.57). Catalysed by aromatic-amino-acid transaminase: DHf2319_07125.
L-Arogenate <=> L-Phenylalanine. L-Arogenate <=> L-Phenylalanine + H2O + CO2 (R00691, EC 4.2.1.51). Catalysed by chorismate mutase / prephenate dehydratase: pheA.
L-Glutamate + L-Cysteine => gamma-L-Glutamyl-L-cysteine. ATP + L-Glutamate + L-Cysteine <=> ADP + Orthophosphate + gamma-L-Glutamyl-L-cysteine (R00894, EC 6.3.2.2). Catalysed by glutamate---cysteine ligase: DHf2319_12465.
trans,trans-Farnesyl diphosphate <=> di-trans,poly-cis-Undecaprenyl diphosphate. trans,trans-Farnesyl diphosphate + 8 Isopentenyl diphosphate <=> di-trans,poly-cis-Undecaprenyl diphosphate + 8 Diphosphate (R06447, EC 2.5.1.31). Catalysed by undecaprenyl diphosphate synthase: uppS (DHf2319_07660).
trans,trans-Farnesyl diphosphate <=> all-trans-Octaprenyl diphosphate. trans,trans-Farnesyl diphosphate + 5 Isopentenyl diphosphate <=> all-trans-Octaprenyl diphosphate + 5 Diphosphate (R09248, EC 2.5.1.90). Catalysed by octaprenyl-diphosphate synthase: ispB (DHf2319_01805).
S-Farnesyl protein <=> Protein C-terminal S-farnesyl-L-cysteine. S-Farnesyl protein + H2O <=> Protein C-terminal S-farnesyl-L-cysteine + Peptide (R09845, EC 3.4.24.84). Catalysed by STE24 endopeptidase: DHf2319_04680.
Acyl-carrier protein + Malonyl-CoA <=> Malonyl-[acyl-carrier protein]. Malonyl-CoA + Acyl-carrier protein <=> CoA + Malonyl-[acyl-carrier protein] (R01626, EC 2.3.1.39). Catalysed by [acyl-carrier-protein] S-malonyltransferase: fabD (DHf2319_08915).
Acetyl-CoA <=> Malonyl-CoA. ATP + Acetyl-CoA + HCO3- <=> ADP + Orthophosphate + Malonyl-CoA (R00742, EC 6.4.1.2). Catalysed by acetyl-CoA carboxylase, biotin carboxylase subunit: accC (DHf2319_12180); acetyl-CoA carboxylase carboxyl transferase subunit alpha: DHf2319_04600; acetyl-CoA carboxylase carboxyl transferase subunit beta: DHf2319_08985; acetyl-CoA carboxylase biotin carboxyl carrier protein: DHf2319_12185.
Acetate <=> Acetyl-CoA. ATP + Acetate + CoA <=> AMP + Diphosphate + Acetyl-CoA (R00235, EC 6.2.1.1). Catalysed by acetyl-CoA synthetase: DHf2319_08690, acs (DHf2319_08770).
Malonyl-CoA <=> Dodecanoyl-[acyl-carrier protein]. Malonyl-CoA + Acetyl-CoA <=> Dodecanoyl-[acyl-carrier protein] (R11671). Catalysed by 3-oxoacyl-[acyl-carrier protein] reductase: DHf2319_02845, DHf2319_07915, fabG (DHf2319_08910); enoyl-[acyl-carrier protein] reductase I: DHf2319_02735, fabI (DHf2319_03225); [acyl-carrier-protein] S-malonyltransferase: fabD.
Pyruvate <=> Phosphoenolpyruvate. ATP + Pyruvate + H2O <=> AMP + Phosphoenolpyruvate + Orthophosphate (R00199, EC 2.7.9.2). Catalysed by pyruvate, water dikinase: ppsA (DHf2319_07595).
Pyruvate <=> Phosphoenolpyruvate. ATP + Pyruvate <=> ADP + Phosphoenolpyruvate (R00200, EC 2.7.1.40). Catalysed by pyruvate kinase: pyk (DHf2319_09880).
Pyruvate <=> Acetyl-CoA. Pyruvate + CoA + NAD+ <=> Acetyl-CoA + CO2 + NADH + H+ (R00209, EC 1.2.1.104). Catalysed by pyruvate dehydrogenase E1 component: mdeB (DHf2319_03630), aceE (DHf2319_06430); dihydrolipoyl dehydrogenase: DHf2319_06105, lpdA; pyruvate dehydrogenase E2 component (dihydrolipoyllysine-residue acetyltransferase): aceF (DHf2319_06435).
Oxaloacetate <=> Phosphoenolpyruvate. GTP + Oxaloacetate <=> GDP + Phosphoenolpyruvate + CO2 (R00431, EC 4.1.1.32). Catalysed by phosphoenolpyruvate carboxykinase (GTP): DHf2319_09885.
Oxaloacetate <=> Phosphoenolpyruvate. ITP + Oxaloacetate <=> IDP + Phosphoenolpyruvate + CO2 (R00726, EC 4.1.1.32). Catalysed by phosphoenolpyruvate carboxykinase (GTP): DHf2319_09885.
4-Coumarate <=> 4-Hydroxystyrene. 4-Coumarate <=> 4-Hydroxystyrene + CO2 (R02952, EC 4.1.1.102). Catalysed by flavin prenyltransferase: DHf2319_12585.
Sinapyl alcohol <=> Syringyl lignin (R03919, EC 1.11.1.21). Catalysed by catalase-peroxidase: katG (DHf2319_03500).
L-Tyrosine <=> 3-(4-Hydroxyphenyl)pyruvate. L-Tyrosine + 2-Oxoglutarate <=> 3-(4-Hydroxyphenyl)pyruvate + L-Glutamate (R00734, EC 2.6.1.57, 2.6.1.9). Catalysed by histidinol-phosphate aminotransferase: DHf2319_05045, DHf2319_10195; aromatic-amino-acid transaminase: DHf2319_07125.
Coniferyl alcohol <=> Guaiacyl lignin (R02596, EC 1.11.1.21). Catalysed by catalase-peroxidase: katG.
4-Coumaryl alcohol <=> p-Hydroxyphenyl lignin (R04007, EC 1.11.1.21). Catalysed by catalase-peroxidase: katG.
Dimethylallyl diphosphate <=> tRNA containing 6-isopentenyladenosine. Dimethylallyl diphosphate + tRNA adenine <=> Diphosphate + tRNA containing 6-isopentenyladenosine (R01122, EC 2.5.1.75). Catalysed by tRNA dimethylallyltransferase: miaA (DHf2319_10920).
Dimethylallyl diphosphate <=> 1-Hydroxy-2-methyl-2-butenyl 4-diphosphate. Dimethylallyl diphosphate + 2 Oxidized ferredoxin + H2O <=> 1-Hydroxy-2-methyl-2-butenyl 4-diphosphate + 2 Reduced ferredoxin + 2 H+ (R08210, EC 1.17.7.4). Catalysed by 4-hydroxy-3-methylbut-2-en-1-yl diphosphate reductase: ispH.
(S)-2-Acetolactate <=> (R)-Acetoin. (S)-2-Acetolactate <=> (R)-Acetoin + CO2 (R02948, EC 4.1.1.5). Catalysed by acetolactate decarboxylase: budA (DHf2319_12005).
2-Oxoglutarate <=> Succinyl-CoA. 2-Oxoglutarate + CoA + NAD+ <=> Succinyl-CoA + CO2 + NADH + H+ (R08549, EC 1.2.1.105). Catalysed by 2-oxoglutarate dehydrogenase E1 component: DHf2319_09230; dihydrolipoyl dehydrogenase: DHf2319_06105, lpdA; 2-oxoglutarate dehydrogenase E2 component (dihydrolipoamide succinyltransferase): odhB (DHf2319_09225).
L-Glutamate <=> 2-Oxoglutarate. 2 L-Glutamate + NADP+ <=> L-Glutamine + 2-Oxoglutarate + NADPH + H+ (R00114, EC 1.4.1.13). Catalysed by glutamate synthase (NADPH) large chain: DHf2319_01285; glutamate synthase (NADPH) small chain: DHf2319_01290.
L-Glutamate <=> L-Glutamyl 5-phosphate. ATP + L-Glutamate <=> ADP + L-Glutamyl 5-phosphate (R00239, EC 2.7.2.11). Catalysed by glutamate 5-kinase: DHf2319_01785.
L-Glutamate <=> N-Acetyl-L-glutamate. Acetyl-CoA + L-Glutamate <=> CoA + N-Acetyl-L-glutamate (R00259, EC 2.3.1.1). Catalysed by glutamate N-acetyltransferase / amino-acid N-acetyltransferase: argJ (DHf2319_12285); amino-acid N-acetyltransferase: argA (DHf2319_06580).
N-Acetyl-L-glutamate <=> N-Acetyl-L-glutamate 5-phosphate. ATP + N-Acetyl-L-glutamate <=> ADP + N-Acetyl-L-glutamate 5-phosphate (R02649, EC 2.7.2.8). Catalysed by acetylglutamate kinase: argB (DHf2319_01555).
L-Glutamate + L-Aspartate 4-semialdehyde <=> 2-Oxoglutarate + L-2,4-Diaminobutanoate (R06977, EC 2.6.1.76). Catalysed by diaminobutyrate-2-oxoglutarate transaminase: ectB (DHf2319_06810).
Uroporphyrinogen I <=> Coproporphyrinogen I. Uroporphyrinogen I <=> Coproporphyrinogen I + 4 CO2 (R04972, EC 4.1.1.37). Catalysed by uroporphyrinogen decarboxylase: DHf2319_12500.
Heme <=> Heme O. Heme + H2O + trans,trans-Farnesyl diphosphate <=> Heme O + Diphosphate (R07411, EC 2.5.1.141). Catalysed by heme o synthase: DHf2319_01220.
Heme O <=> Heme A. Heme O + H2O + 2 Acceptor <=> Heme A + 2 Reduced acceptor (R07412, EC 1.17.99.9). Catalysed by heme a synthase: DHf2319_01225.
3-Phospho-D-glycerate <=> 3-Phospho-D-glyceroyl phosphate. ATP + 3-Phospho-D-glycerate <=> ADP + 3-Phospho-D-glyceroyl phosphate (R01512, EC 2.7.2.3). Catalysed by phosphoglycerate kinase: DHf2319_04260.
3-Phospho-D-glycerate <=> 3-Phosphonooxypyruvate. 3-Phospho-D-glycerate + NAD+ <=> 3-Phosphonooxypyruvate + NADH + H+ (R01513, EC 1.1.1.95). Catalysed by D-3-phosphoglycerate dehydrogenase / 2-oxoglutarate reductase: DHf2319_01460, DHf2319_09680, serA (DHf2319_09975), DHf2319_10440.
L-Serine <=> Pyruvate. L-Serine <=> Pyruvate + Ammonia (R00220, EC 4.3.1.19). Catalysed by threonine dehydratase: ilvA (DHf2319_01640).
L-Serine <=> O-Phospho-L-serine. O-Phospho-L-serine + H2O <=> L-Serine + Orthophosphate (R00582, EC 3.1.3.3). Catalysed by phosphoserine phosphatase: serB (DHf2319_03865).
O-Phospho-L-serine <=> 3-Phosphonooxypyruvate. O-Phospho-L-serine + 2-Oxoglutarate <=> 3-Phosphonooxypyruvate + L-Glutamate (R04173, EC 2.6.1.52). Catalysed by phosphoserine aminotransferase: serC (DHf2319_10205).
L-Cystathionine <=> L-Homocysteine. L-Cystathionine + H2O <=> L-Homocysteine + Ammonia + Pyruvate (R01286, EC 4.4.1.13). Catalysed by cysteine-S-conjugate beta-lyase: DHf2319_00985.
L-Homocysteine <=> L-Methionine. 5-Methyltetrahydrofolate + L-Homocysteine <=> Tetrahydrofolate + L-Methionine (R00946, EC 2.1.1.13). Catalysed by 5-methyltetrahydrofolate--homocysteine methyltransferase: metH (DHf2319_01745).
2-(2'-Methylthio)ethylmalic acid <=> 3-(2'-Methylthio)ethylmalic acid (R08620, EC 4.2.1.170). Catalysed by 3-isopropylmalate/(R)-2-methylmalate dehydratase large subunit: leuC.
2-Oxo-5-methylthiopentanoic acid <=> Homomethionine. 2-Oxo-5-methylthiopentanoic acid + L-Amino acid <=> Homomethionine + 2-Oxo acid (R08622, EC 2.6.1.-). Catalysed by branched-chain amino acid aminotransferase: DHf2319_00465.
L-Homocysteine <=> L-Methionine. 5-Methyltetrahydropteroyltri-L-glutamate + L-Homocysteine <=> Tetrahydropteroyltri-L-glutamate + L-Methionine (R04405, EC 2.1.1.14). Catalysed by 5-methyltetrahydropteroyltriglutamate--homocysteine methyltransferase: DHf2319_11370.
D-Glycerate <=> 2-Phospho-D-glycerate. D-Glycerate + ATP <=> 2-Phospho-D-glycerate + ADP (R08572, EC 2.7.1.165). Catalysed by glycerate 2-kinase: DHf2319_11025.
2-Phospho-D-glycerate <=> Phosphoenolpyruvate. 2-Phospho-D-glycerate <=> Phosphoenolpyruvate + H2O (R00658, EC 4.2.1.11). Catalysed by enolase 1/2/3: eno (DHf2319_08715).
2-Phospho-D-glycerate <=> 3-Phospho-D-glycerate (R01518, EC 5.4.2.11). Catalysed by 2,3-bisphosphoglycerate-dependent phosphoglycerate mutase: gpmA (DHf2319_01530); 2,3-bisphosphoglycerate-dependent phosphoglycerate mutase: DHf2319_10815.
Ammonia <=> L-Glutamine. L-Glutamine + H2O <=> L-Glutamate + Ammonia (R00256, EC 3.5.1.2, 6.3.5.5). Catalysed by glutaminase: glsA (DHf2319_11335); carbamoyl-phosphate synthase large subunit: carB; carbamoyl-phosphate synthase small subunit: carA.
L-Proline <=> (S)-1-Pyrroline-5-carboxylate. L-Proline + NAD+ <=> (S)-1-Pyrroline-5-carboxylate + NADH + H+ (R01248, EC 1.5.1.2). Catalysed by pyrroline-5-carboxylate reductase: DHf2319_07485.
L-Proline <=> (S)-1-Pyrroline-5-carboxylate. L-Proline + NADP+ <=> (S)-1-Pyrroline-5-carboxylate + NADPH + H+ (R01251, EC 1.5.1.2). Catalysed by pyrroline-5-carboxylate reductase: DHf2319_07485.
ATP + Glycerol <=> ADP + sn-Glycerol 3-phosphate (R00847, EC 2.7.1.30). Catalysed by glycerol kinase: glpK (DHf2319_12685).
CDP-diacylglycerol <=> Phosphatidylserine. CDP-diacylglycerol + L-Serine <=> CMP + Phosphatidylserine (R01800, EC 2.7.8.8). Catalysed by CDP-diacylglycerol---serine O-phosphatidyltransferase: pssA (DHf2319_03600).
Phosphatidylserine <=> Phosphatidylethanolamine. Phosphatidylserine <=> Phosphatidylethanolamine + CO2 (R02055, EC 4.1.1.65). Catalysed by phosphatidylserine decarboxylase: DHf2319_03595.
Phosphatidate <=> CDP-diacylglycerol. CTP + Phosphatidate <=> Diphosphate + CDP-diacylglycerol (R01799, EC 2.7.7.41). Catalysed by phosphatidate cytidylyltransferase: DHf2319_07655.
Phosphatidate <=> 1-Acyl-sn-glycerol 3-phosphate. Phosphatidate + CoA <=> 1-Acyl-sn-glycerol 3-phosphate + Acyl-CoA (R02241, EC 2.3.1.51). Catalysed by 1-acyl-sn-glycerol-3-phosphate acyltransferase: DHf2319_11005, DHf2319_12235.
1,2-Diacyl-sn-glycerol <=> Phosphatidate. ATP + 1,2-Diacyl-sn-glycerol <=> ADP + Phosphatidate (R02240, EC 2.7.1.107). Catalysed by diacylglycerol kinase (ATP): DHf2319_02445.
ADP <=> ATP. ATP + NDP <=> ADP + Nucleoside triphosphate (R00331, EC 2.7.4.6). Catalysed by nucleoside-diphosphate kinase: ndk (DHf2319_05005).
L-Glutamate 5-semialdehyde <=> L-Glutamyl 5-phosphate. L-Glutamate 5-semialdehyde + Orthophosphate + NADP+ <=> L-Glutamyl 5-phosphate + NADPH + H+ (R03313, EC 1.2.1.41). Catalysed by glutamate-5-semialdehyde dehydrogenase: DHf2319_08665.
N-Acetyl-L-glutamate 5-semialdehyde <=> N-Acetyl-L-glutamate 5-phosphate. N-Acetyl-L-glutamate 5-semialdehyde + Orthophosphate + NADP+ <=> N-Acetyl-L-glutamate 5-phosphate + NADPH + H+ (R03443, EC 1.2.1.38). Catalysed by N-acetyl-gamma-glutamyl-phosphate reductase: DHf2319_12090.
sn-Glycerol 3-phosphate <=> Glycerone phosphate. sn-Glycerol 3-phosphate + NAD+ <=> Glycerone phosphate + NADH + H+ (R00842, EC 1.1.1.94). Catalysed by glycerol-3-phosphate dehydrogenase (NAD(P)+): DHf2319_01510.
sn-Glycerol 3-phosphate <=> Glycerone phosphate. sn-Glycerol 3-phosphate + NADP+ <=> Glycerone phosphate + NADPH + H+ (R00844, EC 1.1.1.94). Catalysed by glycerol-3-phosphate dehydrogenase (NAD(P)+): DHf2319_01510.
sn-Glycerol 3-phosphate <=> Glycerone phosphate. sn-Glycerol 3-phosphate + FAD <=> Glycerone phosphate + FADH2 (R00848, EC 1.1.5.3). Catalysed by glycerol-3-phosphate dehydrogenase: DHf2319_12690.
sn-Glycerol 3-phosphate <=> 1-Acyl-sn-glycerol 3-phosphate. Acyl phosphate + sn-Glycerol 3-phosphate <=> 1-Acyl-sn-glycerol 3-phosphate + Orthophosphate (R12241, EC 2.3.1.275). Catalysed by acyl phosphate:glycerol-3-phosphate acyltransferase: plsY (DHf2319_07285).
D-Ribulose 5-phosphate <=> D-Xylulose 5-phosphate (R01529, EC 5.1.3.1). Catalysed by ribulose-phosphate 3-epimerase: rpe (DHf2319_12905).
2-Polyprenyl-6-methoxy-1,4-benzoquinone <=> 2-Polyprenyl-3-methyl-6-methoxy-1,4-benzoquinone. 2-Polyprenyl-6-methoxy-1,4-benzoquinone + S-Adenosyl-L-methionine <=> 2-Polyprenyl-3-methyl-6-methoxy-1,4-benzoquinone + S-Adenosyl-L-homocysteine (R08774). Catalysed by demethylmenaquinone methyltransferase / 2-methoxy-6-polyprenyl-1,4-benzoquinol methylase: ubiE.
2-Polyprenyl-3-methyl-6-methoxy-1,4-benzoquinone <=> 2-Polyprenyl-3-methyl-5-hydroxy-6-methoxy-1,4-benzoquinone. 2-Polyprenyl-3-methyl-6-methoxy-1,4-benzoquinone + Reduced acceptor + Oxygen <=> 2-Polyprenyl-3-methyl-5-hydroxy-6-methoxy-1,4-benzoquinone + Acceptor + H2O (R08775, EC 1.14.13.-). Catalysed by 3-demethoxyubiquinol 3-hydroxylase: coq7.
D-Fructose 6-phosphate <=> D-Fructose 1,6-bisphosphate. ATP + D-Fructose 6-phosphate <=> ADP + D-Fructose 1,6-bisphosphate (R00756, EC 2.7.1.11). Catalysed by 6-phosphofructokinase 2: DHf2319_05590.
D-Fructose 1,6-bisphosphate <=> Glycerone phosphate + D-Glyceraldehyde 3-phosphate (R01068, EC 4.1.2.13). Catalysed by fructose-bisphosphate aldolase, class II: DHf2319_04285.
D-Glyceraldehyde 3-phosphate <=> Glycerone phosphate (R01015, EC 5.3.1.1). Catalysed by triosephosphate isomerase (TIM): DHf2319_03760.
D-Glyceraldehyde 3-phosphate <=> 3-Phospho-D-glyceroyl phosphate. D-Glyceraldehyde 3-phosphate + Orthophosphate + NAD+ <=> 3-Phospho-D-glyceroyl phosphate + NADH + H+ (R01061, EC 1.2.1.12). Catalysed by glyceraldehyde 3-phosphate dehydrogenase (phosphorylating): gap (DHf2319_04255).
D-Glyceraldehyde 3-phosphate + D-Fructose 6-phosphate <=> D-Erythrose 4-phosphate + D-Xylulose 5-phosphate. D-Fructose 6-phosphate + D-Glyceraldehyde 3-phosphate <=> D-Erythrose 4-phosphate + D-Xylulose 5-phosphate (R01067, EC 2.2.1.1). Catalysed by transketolase: tkt (DHf2319_04250).
D-Glyceraldehyde 3-phosphate + Sedoheptulose 7-phosphate <=> D-Xylulose 5-phosphate + D-Ribose 5-phosphate. Sedoheptulose 7-phosphate + D-Glyceraldehyde 3-phosphate <=> D-Ribose 5-phosphate + D-Xylulose 5-phosphate (R01641, EC 2.2.1.1). Catalysed by transketolase: tkt.
D-Ribose 5-phosphate <=> 5-Phospho-alpha-D-ribose 1-diphosphate. ATP + D-Ribose 5-phosphate <=> AMP + 5-Phospho-alpha-D-ribose 1-diphosphate (R01049, EC 2.7.6.1). Catalysed by ribose-phosphate pyrophosphokinase: DHf2319_02305.
D-Ribose 5-phosphate <=> D-Ribulose 5-phosphate (R01056, EC 5.3.1.6). Catalysed by ribose 5-phosphate isomerase A: rpiA (DHf2319_06565).
D-Glyceraldehyde 3-phosphate + Sedoheptulose 7-phosphate <=> D-Erythrose 4-phosphate + D-Fructose 6-phosphate. Sedoheptulose 7-phosphate + D-Glyceraldehyde 3-phosphate <=> D-Erythrose 4-phosphate + D-Fructose 6-phosphate (R08575, EC 2.2.1.2). Catalysed by transaldolase: tal (DHf2319_10835).
D-Fructose 6-phosphate <=> D-Fructose 1,6-bisphosphate. D-Fructose 1,6-bisphosphate + H2O <=> D-Fructose 6-phosphate + Orthophosphate (R00762, EC 3.1.3.11). Catalysed by fructose-1,6-bisphosphatase I: DHf2319_06705.
2-Oxoadipate <=> Glutaryl-CoA. 2-Oxoadipate + CoA + NAD+ <=> Glutaryl-CoA + CO2 + NADH + H+ (R01933, EC 1.2.1.-). Catalysed by dihydrolipoyl dehydrogenase: DHf2319_06105, lpdA; 2-oxoglutarate dehydrogenase E2 component (dihydrolipoamide succinyltransferase): odhB.
Glutaryl-CoA <=> Crotonoyl-CoA. Glutaryl-CoA + Electron-transferring flavoprotein <=> Crotonoyl-CoA + Reduced electron-transferring flavoprotein + CO2 (R02488, EC 1.3.8.6). Catalysed by glutaryl-CoA dehydrogenase: DHf2319_04310.
Indole <=> L-Tryptophan. L-Serine + Indole <=> L-Tryptophan + H2O (R00674, EC 4.2.1.20). Catalysed by tryptophan synthase alpha chain: DHf2319_08990; tryptophan synthase beta chain: trpB.
L-Arginine <=> Agmatine. L-Arginine <=> Agmatine + CO2 (R00566, EC 4.1.1.19). Catalysed by arginine decarboxylase: DHf2319_02220.
Prephenate <=> 3-(4-Hydroxyphenyl)pyruvate. Prephenate + NAD+ <=> 3-(4-Hydroxyphenyl)pyruvate + CO2 + NADH + H+ (R01728, EC 1.3.1.12). Catalysed by prephenate dehydrogenase: DHf2319_10190.
Isocitrate <=> Oxalosuccinate. Isocitrate + NADP+ <=> Oxalosuccinate + NADPH + H+ (R01899, EC 1.1.1.42). Catalysed by isocitrate dehydrogenase: icd (DHf2319_05945), DHf2319_12680.
Oxalosuccinate <=> 2-Oxoglutarate. Oxalosuccinate <=> 2-Oxoglutarate + CO2 (R00268, EC 1.1.1.42). Catalysed by isocitrate dehydrogenase: icd, DHf2319_12680.
(S)-Malate <=> Fumarate. (S)-Malate <=> Fumarate + H2O (R01082, EC 4.2.1.2). Catalysed by fumarate hydratase, class I: DHf2319_10980; fumarate hydratase, class II: fumC (DHf2319_05180).
D-Glucose 1-phosphate <=> alpha-D-Glucose 6-phosphate (R00959, EC 5.4.2.2). Catalysed by phosphomannomutase / phosphoglucomutase: DHf2319_02270.
alpha-D-Glucose 6-phosphate <=> beta-D-Glucose 6-phosphate (R02739, EC 5.3.1.9). Catalysed by glucose-6-phosphate isomerase: pgi (DHf2319_02265).
alpha-D-Glucose 6-phosphate <=> beta-D-Fructose 6-phosphate (R02740, EC 5.3.1.9). Catalysed by glucose-6-phosphate isomerase: pgi.
alpha-D-Glucose 6-phosphate <=> D-Fructose 6-phosphate (R13199, EC 5.3.1.9). Catalysed by glucose-6-phosphate isomerase: pgi.
D-Glucose 1-phosphate <=> D-Glucose 6-phosphate (R08639, EC 5.4.2.2). Catalysed by phosphomannomutase / phosphoglucomutase: DHf2319_02270.
D-Glucono-1,5-lactone <=> D-Gluconic acid. D-Glucono-1,5-lactone + H2O <=> D-Gluconic acid (R01519, EC 3.1.1.17). Catalysed by gluconolactonase: DHf2319_01185.
D-Glucose 6-phosphate <=> D-Fructose 6-phosphate (R00771, EC 5.3.1.9). Catalysed by glucose-6-phosphate isomerase: pgi.
1D-myo-Inositol 3-phosphate <=> myo-Inositol. 1D-myo-Inositol 3-phosphate + H2O <=> myo-Inositol + Orthophosphate (R01187, EC 3.1.3.25). Catalysed by myo-inositol-1(or 4)-monophosphatase: DHf2319_04560, DHf2319_10675.
L-Homoserine <=> O-Succinyl-L-homoserine. Succinyl-CoA + L-Homoserine <=> CoA + O-Succinyl-L-homoserine (R01777, EC 2.3.1.46). Catalysed by homoserine O-acetyltransferase/O-succinyltransferase: DHf2319_09060, DHf2319_12445.
Succinate <=> Succinyl-CoA. ATP + Succinate + CoA <=> ADP + Orthophosphate + Succinyl-CoA (R00405, EC 6.2.1.5). Catalysed by succinyl-CoA synthetase alpha subunit: sucD (DHf2319_09775); succinyl-CoA synthetase beta subunit: sucC (DHf2319_09780).
Succinate <=> Fumarate. Quinone + Succinate <=> Hydroquinone + Fumarate (R02164, EC 1.3.5.1). Catalysed by succinate dehydrogenase flavoprotein subunit: DHf2319_09255; succinate dehydrogenase iron-sulfur subunit: DHf2319_09250; succinate dehydrogenase cytochrome b subunit: sdhC (DHf2319_09265); succinate dehydrogenase membrane anchor subunit: sdhD (DHf2319_09260).
L-Threonine <=> 2-Oxobutanoate. L-Threonine <=> 2-Oxobutanoate + Ammonia (R00996, EC 4.3.1.19). Catalysed by threonine dehydratase: ilvA.
dTDP-glucose <=> dTDP-D-glucuronate. dTDP-glucose + 2 NAD+ + H2O <=> dTDP-D-glucuronate + 2 NADH + 2 H+ (R11471, EC 1.1.1.-). Catalysed by dTDP-alpha-D-glucose dehydrogenase: DHf2319_04530.
Fe-coproporphyrin III <=> Coproporphyrin III. Fe-coproporphyrin III + 2 H+ <=> Coproporphyrin III + Fe2+ (R11329, EC 4.99.1.9). Catalysed by protoporphyrin/coproporphyrin ferrochelatase: DHf2319_05880.
Aminofructose 6-phosphate <=> Iminoerythrose 4-phosphate. Aminofructose 6-phosphate + D-Ribose 5-phosphate <=> Iminoerythrose 4-phosphate + Sedoheptulose 7-phosphate (R06590, EC 2.2.1.1). Catalysed by transketolase: tkt.
AMP <=> ADP. ATP + AMP <=> 2 ADP (R00127, EC 2.7.4.3). Catalysed by adenylate kinase: adk (DHf2319_06950).
IMP <=> 1-(5'-Phosphoribosyl)-5-formamido-4-imidazolecarboxamide. IMP + H2O <=> 1-(5'-Phosphoribosyl)-5-formamido-4-imidazolecarboxamide (R01127, EC 3.5.4.10). Catalysed by phosphoribosylaminoimidazolecarboxamide formyltransferase / IMP cyclohydrolase: purH (DHf2319_05705).
IMP <=> Xanthosine 5'-phosphate. IMP + NAD+ + H2O <=> Xanthosine 5'-phosphate + NADH + H+ (R01130, EC 1.1.1.205). Catalysed by IMP dehydrogenase: guaB (DHf2319_06490).
Xanthosine 5'-phosphate <=> Xanthosine. Xanthosine 5'-phosphate + H2O <=> Xanthosine + Orthophosphate (R02719, EC 3.1.3.5). Catalysed by 5'/3'-nucleotidase: surE (DHf2319_07290).
L-Asparagine <=> L-Aspartate. L-Asparagine + H2O <=> L-Aspartate + Ammonia (R00485, EC 3.5.1.1). Catalysed by L-asparaginase: DHf2319_03775.
Sulfate <=> Adenylyl sulfate. ATP + Sulfate <=> Diphosphate + Adenylyl sulfate (R00529, EC 2.7.7.4). Catalysed by bifunctional enzyme CysN/CysC: cysN (DHf2319_06285); sulfate adenylyltransferase subunit 2: cysD (DHf2319_06290).
Ethanol <=> Acetaldehyde. Ethanol + NAD+ <=> Acetaldehyde + NADH + H+ (R00754, EC 1.1.1.1). Catalysed by alcohol dehydrogenase, propanol-preferring: DHf2319_08845.
5-Phosphoribosylamine <=> 5-Phospho-alpha-D-ribose 1-diphosphate. 5-Phosphoribosylamine + Diphosphate + L-Glutamate <=> L-Glutamine + 5-Phospho-alpha-D-ribose 1-diphosphate + H2O (R01072, EC 2.4.2.14). Catalysed by amidophosphoribosyltransferase: purF (DHf2319_07700).
L-Leucine <=> 4-Methyl-2-oxopentanoate. L-Leucine + 2-Oxoglutarate <=> 4-Methyl-2-oxopentanoate + L-Glutamate (R01090, EC 2.6.1.42). Catalysed by branched-chain amino acid aminotransferase: DHf2319_00465.
Butanoyl-CoA <=> Crotonoyl-CoA. Butanoyl-CoA + FAD <=> FADH2 + Crotonoyl-CoA (R01175, EC 1.3.8.7). Catalysed by acyl-CoA dehydrogenase: DHf2319_03155, DHf2319_07425, DHf2319_08490, DHf2319_08835, DHf2319_11795.
Phenyllactate <=> Phenylpyruvate. Phenyllactate + NAD+ <=> Phenylpyruvate + NADH + H+ (R01370, EC 1.1.1.237). Catalysed by hydroxycarboxylate dehydrogenase B: DHf2319_09600.
Phenyllactate <=> Phenylpyruvate. Phenyllactate + NADP+ <=> Phenylpyruvate + NADPH + H+ (R01371, EC 1.1.1.237). Catalysed by hydroxycarboxylate dehydrogenase B: DHf2319_09600.
N-Acetylornithine <=> N-Acetyl-L-glutamate 5-semialdehyde. N-Acetylornithine + 2-Oxoglutarate <=> N-Acetyl-L-glutamate 5-semialdehyde + L-Glutamate (R02283, EC 2.6.1.11). Catalysed by acetylornithine/N-succinyldiaminopimelate aminotransferase: DHf2319_06920.
(S)-3-Hydroxybutanoyl-CoA <=> Crotonoyl-CoA. (S)-3-Hydroxybutanoyl-CoA <=> Crotonoyl-CoA + H2O (R03026, EC 4.2.1.17). Catalysed by enoyl-CoA hydratase: DHf2319_12555.
(S)-2-Methylbutanoyl-CoA <=> 2-Methylbut-2-enoyl-CoA. (S)-2-Methylbutanoyl-CoA + Acceptor <=> 2-Methylbut-2-enoyl-CoA + Reduced acceptor (R03172, EC 1.3.8.7). Catalysed by acyl-CoA dehydrogenase: DHf2319_03155, DHf2319_07425, DHf2319_08490, DHf2319_08835, DHf2319_11795.
(R)-3-(4-Hydroxyphenyl)lactate <=> 3-(4-Hydroxyphenyl)pyruvate. (R)-3-(4-Hydroxyphenyl)lactate + NAD+ <=> 3-(4-Hydroxyphenyl)pyruvate + NADH + H+ (R03337, EC 1.1.1.237). Catalysed by hydroxycarboxylate dehydrogenase B: DHf2319_09600.
(R)-3-(4-Hydroxyphenyl)lactate <=> 3-(4-Hydroxyphenyl)pyruvate. (R)-3-(4-Hydroxyphenyl)lactate + NADP+ <=> 3-(4-Hydroxyphenyl)pyruvate + NADPH + H+ (R03339, EC 1.1.1.237). Catalysed by hydroxycarboxylate dehydrogenase B: DHf2319_09600.
5-Phosphoribosylamine <=> 5'-Phosphoribosylglycinamide. ATP + 5-Phosphoribosylamine + Glycine <=> ADP + Orthophosphate + 5'-Phosphoribosylglycinamide (R04144, EC 6.3.4.13). Catalysed by phosphoribosylamine---glycine ligase: purD (DHf2319_06690).
5'-Phosphoribosylglycinamide <=> 5'-Phosphoribosyl-N-formylglycinamide. 10-Formyltetrahydrofolate + 5'-Phosphoribosylglycinamide <=> Tetrahydrofolate + 5'-Phosphoribosyl-N-formylglycinamide (R04325, EC 2.1.2.2). Catalysed by phosphoribosylglycinamide formyltransferase 1: DHf2319_07045.
5'-Phosphoribosyl-N-formylglycinamide <=> 2-(Formamido)-N1-(5'-phosphoribosyl)acetamidine. ATP + 5'-Phosphoribosyl-N-formylglycinamide + L-Glutamine + H2O <=> ADP + Orthophosphate + 2-(Formamido)-N1-(5'-phosphoribosyl)acetamidine + L-Glutamate (R04463, EC 6.3.5.3). Catalysed by phosphoribosylformylglycinamidine synthase: purL (DHf2319_06485).
2-(Formamido)-N1-(5'-phosphoribosyl)acetamidine <=> Aminoimidazole ribotide. ATP + 2-(Formamido)-N1-(5'-phosphoribosyl)acetamidine <=> ADP + Orthophosphate + Aminoimidazole ribotide (R04208, EC 6.3.3.1). Catalysed by phosphoribosylformylglycinamidine cyclo-ligase: purM (DHf2319_10925).
Aminoimidazole ribotide <=> 5-Carboxyamino-1-(5-phospho-D-ribosyl)imidazole. ATP + Aminoimidazole ribotide + HCO3- <=> ADP + Orthophosphate + 5-Carboxyamino-1-(5-phospho-D-ribosyl)imidazole (R07404, EC 6.3.4.18). Catalysed by 5-(carboxyamino)imidazole ribonucleotide synthase: DHf2319_04300.
5-Carboxyamino-1-(5-phospho-D-ribosyl)imidazole <=> 1-(5-Phospho-D-ribosyl)-5-amino-4-imidazolecarboxylate (R07405, EC 5.4.99.18). Catalysed by 5-(carboxyamino)imidazole ribonucleotide mutase: purE (DHf2319_04295).
1-(5-Phospho-D-ribosyl)-5-amino-4-imidazolecarboxylate <=> 1-(5'-Phosphoribosyl)-5-amino-4-(N-succinocarboxamide)-imidazole. ATP + 1-(5-Phospho-D-ribosyl)-5-amino-4-imidazolecarboxylate + L-Aspartate <=> ADP + Orthophosphate + 1-(5'-Phosphoribosyl)-5-amino-4-(N-succinocarboxamide)-imidazole (R04591, EC 6.3.2.6). Catalysed by phosphoribosylaminoimidazole-succinocarboxamide synthase: DHf2319_04290.
1-(5'-Phosphoribosyl)-5-amino-4-(N-succinocarboxamide)-imidazole <=> 1-(5'-Phosphoribosyl)-5-amino-4-imidazolecarboxamide. 1-(5'-Phosphoribosyl)-5-amino-4-(N-succinocarboxamide)-imidazole <=> Fumarate + 1-(5'-Phosphoribosyl)-5-amino-4-imidazolecarboxamide (R04559, EC 4.3.2.2). Catalysed by adenylosuccinate lyase: purB (DHf2319_06780).
1-(5'-Phosphoribosyl)-5-amino-4-imidazolecarboxamide <=> 1-(5'-Phosphoribosyl)-5-formamido-4-imidazolecarboxamide. 10-Formyltetrahydrofolate + 1-(5'-Phosphoribosyl)-5-amino-4-imidazolecarboxamide <=> Tetrahydrofolate + 1-(5'-Phosphoribosyl)-5-formamido-4-imidazolecarboxamide (R04560, EC 2.1.2.3). Catalysed by phosphoribosylaminoimidazolecarboxamide formyltransferase / IMP cyclohydrolase: purH.
5'-Phosphoribosylglycinamide <=> 5'-Phosphoribosyl-N-formylglycinamide. Formate + ATP + 5'-Phosphoribosylglycinamide <=> ADP + Orthophosphate + 5'-Phosphoribosyl-N-formylglycinamide (R06974, EC 6.3.1.21). Catalysed by phosphoribosylglycinamide formyltransferase 2: purT (DHf2319_01635).
(2S,3S)-3-Hydroxy-2-methylbutanoyl-CoA <=> 2-Methylbut-2-enoyl-CoA. (2S,3S)-3-Hydroxy-2-methylbutanoyl-CoA <=> 2-Methylbut-2-enoyl-CoA + H2O (R04204, EC 4.2.1.17). Catalysed by enoyl-CoA hydratase: DHf2319_12555.
2-Octaprenyl-6-methoxy-1,4-benzoquinone <=> 2-Octaprenyl-3-methyl-6-methoxy-1,4-benzoquinone. 2-Octaprenyl-6-methoxy-1,4-benzoquinone + S-Adenosyl-L-methionine <=> 2-Octaprenyl-3-methyl-6-methoxy-1,4-benzoquinone + S-Adenosyl-L-homocysteine (R04990). Catalysed by demethylmenaquinone methyltransferase / 2-methoxy-6-polyprenyl-1,4-benzoquinol methylase: ubiE.
2-Octaprenyl-3-methyl-5-hydroxy-6-methoxy-1,4-benzoquinone <=> Ubiquinone-8. 2-Octaprenyl-3-methyl-5-hydroxy-6-methoxy-1,4-benzoquinone + S-Adenosyl-L-methionine <=> Ubiquinone-8 + S-Adenosyl-L-homocysteine (R05614, EC 2.1.1.64). Catalysed by 2-polyprenyl-6-hydroxyphenyl methylase / 3-demethylubiquinone-9 3-methyltransferase: ubiG.
UDP-glucose <=> D-Glucose 1-phosphate. UTP + D-Glucose 1-phosphate <=> Diphosphate + UDP-glucose (R00289, EC 2.7.7.9). Catalysed by UTP--glucose-1-phosphate uridylyltransferase: galU (DHf2319_05740).
D-Fructose <=> D-Fructose 6-phosphate. ATP + D-Fructose <=> ADP + D-Fructose 6-phosphate (R00760, EC 2.7.1.4). Catalysed by fructokinase: DHf2319_01975.
Prephytoene diphosphate <=> all-trans-Phytoene + Diphosphate (R07270, EC 2.5.1.32). Catalysed by 15-cis-phytoene synthase: hpnD.
Enzyme N6-(dihydrolipoyl)lysine + NAD+ <=> Enzyme N6-(lipoyl)lysine + NADH + H+ (R07618, EC 1.8.1.4). Catalysed by dihydrolipoyl dehydrogenase: DHf2319_06105, lpdA.

[Other genes on the map]
plsX (DHf2319_08925): phosphate acyltransferase PlsX [K03621; EC 2.3.1.274]

[Modules complete in this genome]
Valine/isoleucine biosynthesis, pyruvate => valine / 2-oxobutanoate => isoleucine (M00019)
Cysteine biosynthesis, serine => cysteine (M00021)
Shikimate pathway, phosphoenolpyruvate + erythrose-4P => chorismate (M00022)
Tryptophan biosynthesis, chorismate => tryptophan (M00023)
Phenylalanine biosynthesis, chorismate => phenylpyruvate => phenylalanine (M00024)
Histidine biosynthesis, PRPP => histidine (M00026)
Glyoxylate cycle (M00012)
Ubiquinone biosynthesis, prokaryotes, chorismate (+ polyprenyl-PP) => ubiquinol (M00117)
Threonine biosynthesis, aspartate => homoserine => threonine (M00018)
Heme biosynthesis, plants and bacteria, glutamate => heme (M00121)
Leucine biosynthesis, 2-oxoisovalerate => 2-oxoisocaproate (M00432)
dTDP-L-Rha biosynthesis, Glc-1P => dTDP-L-Rha (M00793)
